One subsystem of SRR9275534.asm1 (Gibbons-Lab/2021_microbiome_course_data), a genome-scale metabolic model of an organism or community that the file does not name: 20 reactions and 7 genes.
The model file names no subsystems; reactions are grouped by the subsystem or pathway that their identifiers have in BiGG, VMH, KEGG or MetaCyc, so a group may be only a fragment of its pathway.

1. DATP:cytidine 5'-phosphotransferase, EC 2.7.1.48
   Cytidine + DATP → CMP + DADP + H+  (cytosol)
   Genes: k141_286_15
   KEGG R01548; MetaNetX MNXR97172

2. DATP:uridine 5'-phosphotransferase, EC 2.7.1.48
   DATP + Uridine → DADP + H+ + UMP  (cytosol)
   Genes: k141_286_15
   KEGG R01549; MetaNetX MNXR97177

3. DCMP deaminase, EC 3.5.4.12
   DCMP + H2O + H+ → DUMP + Ammonium  (cytosol)
   Genes: k141_245_33
   Rhea 22924, 22925; KEGG R01663; MetaNetX MNXR97185

4. DGTP:cytidine 5'-phosphotransferase, EC 2.7.1.48
   Cytidine + DGTP → CMP + DGDP + H+  (cytosol)
   Genes: k141_286_15
   KEGG R02091; MetaNetX MNXR97326

5. DGTP:uridine 5'-phosphotransferase, EC 2.7.1.48
   DGTP + Uridine → DGDP + H+ + UMP  (cytosol)
   Genes: k141_286_15
   KEGG R01880; MetaNetX MNXR97351

6. Dihydropyrimidinase, EC 3.5.2.2
   5,6-dihydrouracil + H2O → N-Carbamoyl-beta-alanine + H+  (cytosol)
   Genes: k141_201_66
   Rhea 16121, 16122; KEGG R02269; MetaNetX MNXR97432

7. Beta-ureidopropionase, EC 3.5.1.6
   N-Carbamoyl-beta-alanine + H2O + 2 H+ → Beta-Alanine + CO2 + Ammonium  (cytosol)
   Genes: k141_328_102
   Rhea 11184, 11185; KEGG R00905; MetaNetX MNXR96347

8. DTTP:cytidine 5'-phosphotransferase, EC 2.7.1.48
   Cytidine + DTTP → CMP + DTDP + H+  (cytosol)
   Genes: k141_286_15
   KEGG R02096; MetaNetX MNXR97808

9. DTTP:uridine 5'-phosphotransferase, EC 2.7.1.48
   DTTP + Uridine → DTDP + H+ + UMP  (cytosol)
   Genes: k141_286_15
   KEGG R02097; MetaNetX MNXR97811

10. RNTR3_2
   CTP + Reduced FMN → DCTP + FMN C17H19N4O9P + H2O  (cytosol)
   Genes: k141_317_78

11. DCTP:cytidine 5'-phosphotransferase, EC 2.7.1.48
   Cytidine + DCTP → CMP + DCDP + H+  (cytosol)
   Genes: k141_286_15
   KEGG R02371; MetaNetX MNXR97200

12. DCTP:uridine 5'-phosphotransferase, EC 2.7.1.48
   DCTP + Uridine → DCDP + H+ + UMP  (cytosol)
   Genes: k141_286_15
   KEGG R02327; MetaNetX MNXR97206

13. RNTR4_2
   Reduced FMN + UTP → DUTP + FMN C17H19N4O9P + H2O  (cytosol)
   Genes: k141_317_78

14. DUTP:cytidine 5'-phosphotransferase, EC 2.7.1.48
   Cytidine + DUTP ⇌ CMP + DUDP + H+  (cytosol)
   Genes: k141_286_15
   KEGG R02372; MetaNetX MNXR97821

15. DUTP:uridine 5'-phosphotransferase, EC 2.7.1.48
   DUTP + Uridine → DUDP + H+ + UMP  (cytosol)
   Genes: k141_286_15
   KEGG R02332; MetaNetX MNXR97823

16. UTP:cytidine 5'-phosphotransferase, EC 2.7.1.48
   Cytidine + UTP → CMP + H+ + UDP  (cytosol)
   Genes: k141_286_15
   KEGG R00516; MetaNetX MNXR105173

17. UTP:uridine 5'-phosphotransferase, EC 2.7.1.48
   Uridine + UTP → H+ + UDP + UMP  (cytosol)
   Genes: k141_286_15
   KEGG R00967; MetaNetX MNXR105177

18. ITP:cytidine 5'-phosphotransferase, EC 2.7.1.48
   Cytidine + ITP → CMP + H+ + IDP  (cytosol)
   Genes: k141_270_6 or k141_286_15
   KEGG R00962; MetaNetX MNXR100885

19. Pyruvate kinase(5), EC 2.7.1.40
   H+ + IDP + Phosphoenolpyruvate → ITP + Pyruvate  (cytosol)
   Genes: k141_49_12
   KEGG R00724; MetaNetX MNXR103374

20. Uridine kinase (ITP:Uridine), EC 2.7.1.48
   ITP + Uridine → H+ + IDP + UMP  (cytosol)
   Genes: k141_270_6 or k141_286_15
   KEGG R00970; MetaNetX MNXR105164

Genes: k141_328_102, k141_286_15, k141_245_33, k141_201_66, k141_270_6, k141_49_12, k141_317_78

Subsystem: Pyrimidine metabolism